iIS312_Trypomastigote (SBRG/bigg_models_data), a genome-scale metabolic model of an organism or community that the file does not name: subsystems with one or two reactions

Glycine, Serine, and Threonine Metabolism
1. glycineC-acetyltransferase, EC 2.3.1.29, 2.3.1.37
   Acetyl-CoA + Glycine <-> L-2-Amino-3-oxobutanoate + CoA  (mitochondria)
   Genes: TCDM_09537
2. L-threoninedehydrogenase,mitochondrion
   NAD+ + thr DASH L m -> L-2-Amino-3-oxobutanoate + H+ + NADH  (mitochondria)
   Genes: TCDM_01461

Alanine and Aspartate Metabolism
1. aspartatetransaminase
   2-Oxoglutarate + asp DASH L c <-> glu DASH L c + Oxaloacetate  (cytosol)
   Genes: TCDM_00869 or TCDM_03633
2. aspartatetransaminase
   2-Oxoglutarate + asp DASH L m <-> glu DASH L m + Oxaloacetate  (mitochondria)
   Genes: TCDM_00869 or TCDM_03633

*Caprolactam Degradation
1. 3-hydroxyacyl-CoA dehydrogenase
   3 Hydroxy 2 methylpropanoate + NAD+ -> H+ + S Methylmalonate semialdehyde + NADH  (mitochondria)
   Genes: TCDM_04758 Closed in the default model.

*Citrate Cycle (TCA)
1. Succinyl CoA synthetase (GDP-forming), mitochondrial
   CoA + GTP + Succinate <-> GDP + Phosphate + Succinyl-CoA  (mitochondria)
   Genes: TCDM_04788
2. malate dehydrogenase, EC 1.1.1.299, 1.1.1.37
   mal DASH L c + NAD+ <-> H+ + NADH + Oxaloacetate  (cytosol)
   Genes: TCDM_07857

*Fatty Acid Synthesis
1. stearoyl-CoA desaturase (n-C18:0CoA -> n-C18:1CoA)
   H+ + NADPH + O2 + Stearyl CoA n C180CoA -> 2 H2O + NADP+ + Oleoyl CoA n C1819CoA  (cytosol)
   Genes: TCDM_09345 or TCDM_09541
2. acetyl-CoA carboxylase, EC 6.4.1.2
   Acetyl-CoA + ATP C10H12N5O13P3 + Bicarbonate -> ADP C10H12N5O10P2 + H+ + Malonyl CoA + Phosphate  (mitochondria)
   Genes: TCDM_08578 Closed in the default model.

*Glycerolipid Metabolism
1. alcohol dehydrogenase (glycerol), EC 1.1.1.21, 1.1.1.72
   D Glyceraldehyde + H+ + NADH <-> Glycerol + NAD+  (cytosol)
   Genes: TCDM_02375
2. dihydroxyacetone kinase, EC 2.7.1.29
   ATP C10H12N5O13P3 + Dihydroxyacetone -> ADP C10H12N5O10P2 + Dihydroxyacetone phosphate + H+  (cytosol)
   Genes: TCDM_00153 Closed in the default model.

*Histidine Metabolism
1. Histidyl-tRNA synthetase, EC 6.1.1.21
   ATP C10H12N5O13P3 + L Histidine + tRNA His HOX -> AMP C10H12N5O7P + L Histidyl tRNA His + Diphosphate  (cytosol)
   Genes: TCDM_08465

*Lysine Biosynthesis
1. Lysyl-tRNA synthetase, EC 6.1.1.6
   ATP C10H12N5O13P3 + L Lysine + tRNA Lys HOX -> AMP C10H12N5O7P + L Lysine tRNA Lys + Diphosphate  (cytosol)
   Genes: TCDM_06264 or TCDM_08178

*Nicotinate and Nicotinamide Metabolism
1. NAD kinase, EC 2.7.1.23
   ATP C10H12N5O13P3 + NAD+ -> ADP C10H12N5O10P2 + H+ + NADP+  (cytosol)
   Genes: TCDM_01819 Closed in the default model.
2. nicotinate phosphoribosyltransferase
   Nicotinate D ribonucleotide + Diphosphate <-> H+ + Nicotinate + 5-Phospho-alpha-D-ribose 1-diphosphate  (cytosol)
   Genes: TCDM_04910

*Nitrogen metabolism
1. Nitrate reductase
   H2O + NAD+ + Nitrite -> H+ + NADH + Nitrate  (cytosol)
   Genes: TCDM_08466

*Oxidative phosphorylation
1. calcium transport via ABC system, EC 3.6.3, 3.6.3.8
   ATP C10H12N5O13P3 [cytosol] + Calcium [extracellular_space] + H2O [cytosol] -> ADP C10H12N5O10P2 [cytosol] + Calcium [cytosol] + H+ [cytosol] + Phosphate [cytosol]
   Genes: TCDM_01713 or TCDM_04904 or TCDM_06126

*Pentose and Glucuronate Interconversions
1. L-ribulokinase (L-ribulose)
   ATP C10H12N5O13P3 + L Ribulose -> ADP C10H12N5O10P2 + H+ + L Ribulose 5 phosphate  (glycosome)
   Genes: TCDM_01240 Closed in the default model.

*Pentose Phosphate Pathway
1. Deoxyribokinase
   ATP C10H12N5O13P3 + Deoxyribose <-> 2 Deoxy D ribose 5 phosphate + ADP C10H12N5O10P2 + H+  (cytosol)
   Genes: TCDM_01953

*Phenylalanine, Tyrosine, Tryptophan biosynthesis
1. Phenylalanyl-tRNA synthetase, EC 6.1.1.20
   ATP C10H12N5O13P3 + L Phenylalanine + tRNA Phe HOX -> AMP C10H12N5O7P + L Phenylalanyl tRNA Phe + Diphosphate  (cytosol)
   Genes: TCDM_04396 or TCDM_04472
2. Tyrosyl-tRNA synthetase, EC 6.1.1.1
   ATP C10H12N5O13P3 + tRNA Tyr HOX + L Tyrosine -> AMP C10H12N5O7P + Diphosphate + L Tyrosyl tRNA Tyr  (cytosol)
   Genes: TCDM_06724

*Pyruvate metabolism
1. acetyl-CoA synthetase, EC 6.2.1.1
   Acetate + ATP C10H12N5O13P3 + CoA -> Acetyl-CoA + AMP + Diphosphate  (mitochondria)
   Genes: TCDM_08350
2. acetyl-CoA synthase (propionate)
   ATP C10H12N5O13P3 + CoA + Propionate -> AMP + Propanoyl CoA + Diphosphate  (mitochondria)
   Genes: TCDM_08350

*Streptomycin Biosynthesis
1. myo-Inositol-1-phosphate synthase
   g6p DASH B c -> 1D myo Inositol 1 phosphate  (cytosol)
   Genes: TCDM_08270 Closed in the default model.

*Urea Cycle
1. glutamate-5-semialdehyde dehydrogenase
   L Glutamate 5 phosphate + H+ + NADPH <-> L Glutamate 5 semialdehyde + NADP+ + Phosphate  (cytosol)
   Genes: TCDM_02659
2. agmatinase, EC 3.5.3.11
   Agmatine + H2O -> Putrescine + Urea  (cytosol)
   Genes: TCDM_10701

*Tyrosine Metabolism
1. aspartate transaminase, mitochondrial
   2-Oxoglutarate + L Tyrosine <-> 3 4 Hydroxyphenyl pyruvate + glu DASH L m  (mitochondria)
   Genes: TCDM_00869 or TCDM_03633

Biomass
1. Biomass_t_cruzi
   1.241 3-Phospho-D-glycerate + 2.097 Acetyl-CoA + 1.236 2-Oxoglutarate + 0.4281 ala DASH L c + 0.2557 L Arginine + 0.0932 L Asparagine + 0.1728 asp DASH L c + 35.115 ATP C10H12N5O13P3 + 0.0672 L Cysteine + 0.397 D-Erythrose 4-phosphate + 0.0565 Ergosterol + 0.428 Glyceraldehyde 3-phosphate + 0.712 g6p DASH B c + 0.1458 L Glutamine + 0.2134 glu DASH L c + 0.2297 Glycine + 0.1023 GMP + 33.475 H2O + 0.096 L Histidine + 0.106 L Isoleucine + 0.3271 L Leucine + 0.1184 L Lysine + 0.0804 L Methionine + 3.015 NAD+ + 14.405 NADPH + 8.066 Ammonium + 1.785 Oxaloacetate + 0.642 Phosphoenolpyruvate + 0.1049 L Phenylalanine + 0.2059 pro DASH L c + 2.994 Pyruvate + 0.445 Alpha-D-Ribose 5-phosphate + 0.3193 L Serine + 0.2134 thr DASH L c + 0.0593 UMP + 0.255 L Valine -> 35.115 ADP C10H12N5O10P2 + 2.852 CO2 + 2.097 CoA + 33.475 H+ + 3.015 NADH + 14.405 NADP+ + 33.475 Phosphate  (cytosol)
2. Biomass_trypo
   1.241 3-Phospho-D-glycerate + 2.097 Acetyl-CoA + 1.236 2-Oxoglutarate + 0.4281 ala DASH L c + 0.2557 L Arginine + 0.0932 L Asparagine + 0.1728 asp DASH L c + 35.115 ATP C10H12N5O13P3 + 0.0672 L Cysteine + 0.0565 Ergosterol + 0.712 g6p DASH B c + 0.1458 L Glutamine + 0.2134 glu DASH L c + 0.2297 Glycine + 32.205 H2O + 0.096 L Histidine + 0.106 L Isoleucine + 0.3271 L Leucine + 0.1184 L Lysine + 0.0804 L Methionine + 3.015 NAD+ + 13.135 NADPH + 8.066 Ammonium + 1.785 Oxaloacetate + 0.642 Phosphoenolpyruvate + 0.1049 L Phenylalanine + 0.2059 pro DASH L c + 2.994 Pyruvate + 0.3193 L Serine + 0.2134 thr DASH L c + 0.255 L Valine -> 35.115 ADP C10H12N5O10P2 + 2.852 CO2 + 2.097 CoA + 32.205 H+ + 3.015 NADH + 13.135 NADP+ + 33.475 Phosphate  (cytosol)